Methane metabolism in Pseudomonas aeruginosa
Subsystem of Pseudomonas_aeruginosa_F9670_SEED_model (liaochen1988/Source_code_for_Pseudomonas_Metabolomics_Paper), a genome-scale metabolic model of Pseudomonas aeruginosa. It holds 4 reactions and 5 genes.
The model file names no subsystems; reactions are grouped by the subsystem or pathway that their identifiers have in BiGG, VMH, KEGG or MetaCyc, so a group may be only a fragment of its pathway.

reaction | equation | compartment | EC | gene rule | PMID
rxn04792_c0: S-(hydroxymethyl)glutathione dehydrogenase | NAD + S-(Hydroxymethyl)glutathione <-> NADH + H+ + S-Formylglutathione | cytosol_0 | 1.-.-.-, 1.1.1.284 | fig|287.6615.peg.1400 | -
rxn00549_c0: D-Fructose-1,6-bisphosphate 1-phosphohydrolase | H2O + D-fructose-1,6-bisphosphate -> Phosphate + D-fructose-6-phosphate | cytosol_0 | 3.1.3.11 | fig|287.6615.peg.6008 or fig|287.6615.peg.13 | -
rxn00786_c0: D fructose 1 6 bisphosphate D glyceraldehyde 3 phosphate lyase glycerone phosphate forming | D-fructose-1,6-bisphosphate <-> Glycerone-phosphate + Glyceraldehyde3-phosphate | cytosol_0 | 4.1.2.13 | fig|287.6615.peg.611 | -
rxn07849_c0: rxn07849 | H2O + Formylmethanofuran <-> Formate + Methanofuran | cytosol_0 | 1.2.99.5 | fig|287.6615.peg.5899 | -

Genes: fig|287.6615.peg.1400, fig|287.6615.peg.6008, fig|287.6615.peg.13, fig|287.6615.peg.611, fig|287.6615.peg.5899